Biosynthesis of secondary metabolites - Faucicola osloensis (part 2 of 2)
KEGG pathway mos01110
Organism: Faucicola osloensis (Prokaryotes > Bacteria > other Gammaproteobacteria > Faucicola)
The steps and any description are KEGG's general ones. This genome's genes are matched to them by orthology.

[Further reactions]
- 1,4-Dihydroxy-2-naphthoate + all-trans-Polyprenyl diphosphate <=> Demethylmenaquinol. all-trans-Polyprenyl diphosphate + 1,4-Dihydroxy-2-naphthoate <=> Demethylmenaquinol + Diphosphate + CO2 (R10757, EC 2.5.1.74). Catalysed by 1,4-dihydroxy-2-naphthoate polyprenyltransferase: AXE82_06410.
- Demethylmenaquinol <=> Menaquinol. Demethylmenaquinol + S-Adenosyl-L-methionine <=> Menaquinol + S-Adenosyl-L-homocysteine (R09736, EC 2.1.1.163). Catalysed by demethylmenaquinone methyltransferase / 2-methoxy-6-polyprenyl-1,4-benzoquinol methylase: AXE82_01225.
- D-Mannose 6-phosphate <=> D-Mannose 1-phosphate (R01818, EC 5.4.2.8). Catalysed by phosphomannomutase: AXE82_07600; phosphomannomutase / phosphoglucomutase: AXE82_09875.
- Anthraniloyl-CoA <=> 2-Methylquinolin-4-ol. Anthraniloyl-CoA + 2 Malonyl-CoA <=> 2-Methylquinolin-4-ol + 3 CO2 + 3 CoA (R12049, EC 2.3.1.-). Catalysed by acyl carrier protein: AXE82_05235.
- Indoleglycerol phosphate <=> Indole. Indoleglycerol phosphate <=> Indole + D-Glyceraldehyde 3-phosphate (R02340, EC 4.2.1.20). Catalysed by tryptophan synthase alpha chain: AXE82_09520; tryptophan synthase beta chain: AXE82_09510.
- L-Methionine <=> S-Adenosyl-L-methionine. Orthophosphate + Diphosphate + S-Adenosyl-L-methionine <=> ATP + L-Methionine + H2O (R00177, EC 2.5.1.6). Catalysed by S-adenosylmethionine synthetase: AXE82_02400.
- L-Arogenate <=> L-Phenylalanine. L-Arogenate <=> L-Phenylalanine + H2O + CO2 (R00691, EC 4.2.1.51). Catalysed by chorismate mutase / prephenate dehydratase: AXE82_01270.
- Cadaverine => N-Hydroxycadaverine. Cadaverine + FADH2 + Oxygen <=> N-Hydroxycadaverine + FAD + H2O (R13598, EC 1.14.13.-). Catalysed by putrescine/cadaverine/1,3-diaminopropane N-hydroxylase: AXE82_11765.
- L-Glutamate + L-Cysteine => gamma-L-Glutamyl-L-cysteine. ATP + L-Glutamate + L-Cysteine <=> ADP + Orthophosphate + gamma-L-Glutamyl-L-cysteine (R00894, EC 6.3.2.2). Catalysed by glutamate---cysteine ligase: AXE82_07115.
- trans,trans-Farnesyl diphosphate <=> di-trans,poly-cis-Undecaprenyl diphosphate. trans,trans-Farnesyl diphosphate + 8 Isopentenyl diphosphate <=> di-trans,poly-cis-Undecaprenyl diphosphate + 8 Diphosphate (R06447, EC 2.5.1.31). Catalysed by undecaprenyl diphosphate synthase: AXE82_00660.
- trans,trans-Farnesyl diphosphate <=> all-trans-Octaprenyl diphosphate. trans,trans-Farnesyl diphosphate + 5 Isopentenyl diphosphate <=> all-trans-Octaprenyl diphosphate + 5 Diphosphate (R09248, EC 2.5.1.90). Catalysed by octaprenyl-diphosphate synthase: AXE82_09935.
- Acyl-carrier protein + Malonyl-CoA <=> Malonyl-[acyl-carrier protein]. Malonyl-CoA + Acyl-carrier protein <=> CoA + Malonyl-[acyl-carrier protein] (R01626, EC 2.3.1.39). Catalysed by [acyl-carrier-protein] S-malonyltransferase: AXE82_05245.
- Acetyl-CoA <=> Malonyl-CoA. ATP + Acetyl-CoA + HCO3- <=> ADP + Orthophosphate + Malonyl-CoA (R00742, EC 6.4.1.2). Catalysed by acetyl-CoA carboxylase, biotin carboxylase subunit: AXE82_01020; acetyl-CoA carboxylase carboxyl transferase subunit alpha: AXE82_05135; acetyl-CoA carboxylase carboxyl transferase subunit beta: AXE82_09525; acetyl-CoA carboxylase biotin carboxyl carrier protein: AXE82_01025.
- Acetate <=> Acetyl-CoA. ATP + Acetate + CoA <=> AMP + Diphosphate + Acetyl-CoA (R00235, EC 6.2.1.1). Catalysed by acetyl-CoA synthetase: AXE82_08305.
- Propanoyl-CoA + Acetyl-CoA <=> 2-Methylacetoacetyl-CoA. Propanoyl-CoA + Acetyl-CoA <=> CoA + 2-Methylacetoacetyl-CoA (R00927, EC 2.3.1.16). Catalysed by acetyl-CoA acyltransferase: fadA.
- Acetaldehyde <=> Acetate. Acetaldehyde + NADP+ + H2O <=> Acetate + NADPH + H+ (R00711, EC 1.2.1.-). Catalysed by aldehyde dehydrogenase: AXE82_00045.
- Malonyl-CoA <=> Dodecanoyl-[acyl-carrier protein]. Malonyl-CoA + Acetyl-CoA <=> Dodecanoyl-[acyl-carrier protein] (R11671). Catalysed by 3-oxoacyl-[acyl-carrier protein] reductase: fabG (AXE82_02000), fabG (AXE82_05240), AXE82_11600; enoyl-[acyl-carrier protein] reductase I: AXE82_01630; [acyl-carrier-protein] S-malonyltransferase: AXE82_05245.
- Pyruvate <=> Phosphoenolpyruvate. ATP + Pyruvate + H2O <=> AMP + Phosphoenolpyruvate + Orthophosphate (R00199, EC 2.7.9.2). Catalysed by pyruvate, water dikinase: AXE82_01390.
- Pyruvate <=> Acetyl-CoA. Pyruvate + CoA + NAD+ <=> Acetyl-CoA + CO2 + NADH + H+ (R00209, EC 1.2.1.104). Catalysed by pyruvate dehydrogenase E1 component: aceE (AXE82_01380); dihydrolipoyl dehydrogenase: AXE82_05615; pyruvate dehydrogenase E2 component (dihydrolipoyllysine-residue acetyltransferase): AXE82_01385.
- L-Tyrosine <=> 3-(4-Hydroxyphenyl)pyruvate. L-Tyrosine + 2-Oxoglutarate <=> 3-(4-Hydroxyphenyl)pyruvate + L-Glutamate (R00734, EC 2.6.1.57, 2.6.1.9). Catalysed by histidinol-phosphate aminotransferase: AXE82_01275, AXE82_03650; aromatic-amino-acid transaminase: AXE82_01510.
- Dimethylallyl diphosphate <=> tRNA containing 6-isopentenyladenosine. Dimethylallyl diphosphate + tRNA adenine <=> Diphosphate + tRNA containing 6-isopentenyladenosine (R01122, EC 2.5.1.75). Catalysed by tRNA dimethylallyltransferase: AXE82_10330.
- Dimethylallyl diphosphate <=> 1-Hydroxy-2-methyl-2-butenyl 4-diphosphate. Dimethylallyl diphosphate + 2 Oxidized ferredoxin + H2O <=> 1-Hydroxy-2-methyl-2-butenyl 4-diphosphate + 2 Reduced ferredoxin + 2 H+ (R08210, EC 1.17.7.4). Catalysed by 4-hydroxy-3-methylbut-2-en-1-yl diphosphate reductase: ispH.
- Menaquinone <=> Menaquinol. Menaquinone + H+ + NADH <=> Menaquinol + NAD+ (R02964, EC 1.6.5.2). Catalysed by NAD(P)H dehydrogenase (quinone): AXE82_00585.
- Phylloquinol <=> Phylloquinone. Phylloquinone + NADH + H+ <=> Phylloquinol + NAD+ (R03816, EC 1.6.5.2). Catalysed by NAD(P)H dehydrogenase (quinone): AXE82_00585.
- L-Valine <=> 3-Methyl-2-oxobutanoic acid. L-Valine + Pyruvate <=> 3-Methyl-2-oxobutanoic acid + L-Alanine (R01215, EC 2.6.1.66). Catalysed by valine--pyruvate aminotransferase: AXE82_06895; alanine-synthesizing transaminase: AXE82_09170.
- 2-Oxoglutarate <=> Succinyl-CoA. 2-Oxoglutarate + CoA + NAD+ <=> Succinyl-CoA + CO2 + NADH + H+ (R08549, EC 1.2.1.105). Catalysed by 2-oxoglutarate dehydrogenase E1 component: AXE82_05625; dihydrolipoyl dehydrogenase: AXE82_05615; 2-oxoglutarate dehydrogenase E2 component (dihydrolipoamide succinyltransferase): AXE82_05620.
- L-Glutamate <=> 2-Oxoglutarate. 2 L-Glutamate + NADP+ <=> L-Glutamine + 2-Oxoglutarate + NADPH + H+ (R00114, EC 1.4.1.13). Catalysed by glutamate synthase (NADPH) large chain: gltB (AXE82_09640); glutamate synthase (NADPH) small chain: AXE82_09645.
- L-Glutamate <=> L-Glutamyl 5-phosphate. ATP + L-Glutamate <=> ADP + L-Glutamyl 5-phosphate (R00239, EC 2.7.2.11). Catalysed by glutamate 5-kinase: AXE82_02705.
- L-Glutamate <=> N-Acetyl-L-glutamate. Acetyl-CoA + L-Glutamate <=> CoA + N-Acetyl-L-glutamate (R00259, EC 2.3.1.1). Catalysed by glutamate N-acetyltransferase / amino-acid N-acetyltransferase: argJ (AXE82_00540); amino-acid N-acetyltransferase: AXE82_06790.
- N-Acetyl-L-glutamate <=> N-Acetyl-L-glutamate 5-phosphate. ATP + N-Acetyl-L-glutamate <=> ADP + N-Acetyl-L-glutamate 5-phosphate (R02649, EC 2.7.2.8). Catalysed by acetylglutamate kinase: AXE82_09870.
- L-Glutamate + L-Aspartate 4-semialdehyde <=> 2-Oxoglutarate + L-2,4-Diaminobutanoate (R06977, EC 2.6.1.76). Catalysed by diaminobutyrate-2-oxoglutarate transaminase: AXE82_06625.
- Links L-2,4-Diaminobutanoate and 1,3-Diaminopropane. L-2,4-Diaminobutanoate <=> 1,3-Diaminopropane + CO2 (R07650, EC 4.1.1.86). Catalysed by L-2,4-diaminobutyrate decarboxylase: AXE82_06635.
- Uroporphyrinogen I <=> Coproporphyrinogen I. Uroporphyrinogen I <=> Coproporphyrinogen I + 4 CO2 (R04972, EC 4.1.1.37). Catalysed by uroporphyrinogen decarboxylase: AXE82_02700.
- 3-Phospho-D-glycerate <=> 3-Phospho-D-glyceroyl phosphate. ATP + 3-Phospho-D-glycerate <=> ADP + 3-Phospho-D-glyceroyl phosphate (R01512, EC 2.7.2.3). Catalysed by phosphoglycerate kinase: AXE82_01000.
- 3-Phospho-D-glycerate <=> 3-Phosphonooxypyruvate. 3-Phospho-D-glycerate + NAD+ <=> 3-Phosphonooxypyruvate + NADH + H+ (R01513, EC 1.1.1.95). Catalysed by D-3-phosphoglycerate dehydrogenase / 2-oxoglutarate reductase: AXE82_06510.
- L-Serine <=> Pyruvate. L-Serine <=> Pyruvate + Ammonia (R00220, EC 4.3.1.17, 4.3.1.19). Catalysed by L-serine dehydratase: AXE82_06640; threonine dehydratase: AXE82_00290.
- L-Serine <=> O-Phospho-L-serine. O-Phospho-L-serine + H2O <=> L-Serine + Orthophosphate (R00582, EC 3.1.3.3). Catalysed by phosphoserine phosphatase: AXE82_08665.
- O-Phospho-L-serine <=> 3-Phosphonooxypyruvate. O-Phospho-L-serine + 2-Oxoglutarate <=> 3-Phosphonooxypyruvate + L-Glutamate (R04173, EC 2.6.1.52). Catalysed by phosphoserine aminotransferase: AXE82_02870.
- L-Homocysteine <=> L-Methionine. 5-Methyltetrahydrofolate + L-Homocysteine <=> Tetrahydrofolate + L-Methionine (R00946, EC 2.1.1.13). Catalysed by 5-methyltetrahydrofolate--homocysteine methyltransferase: AXE82_05010.
- 2-(2'-Methylthio)ethylmalic acid <=> 3-(2'-Methylthio)ethylmalic acid (R08620, EC 4.2.1.170). Catalysed by 3-isopropylmalate/(R)-2-methylmalate dehydratase large subunit: AXE82_02970.
- 2-Oxo-5-methylthiopentanoic acid <=> Homomethionine. 2-Oxo-5-methylthiopentanoic acid + L-Amino acid <=> Homomethionine + 2-Oxo acid (R08622, EC 2.6.1.-). Catalysed by branched-chain amino acid aminotransferase: AXE82_00310.
- L-Homocysteine <=> L-Methionine. 5-Methyltetrahydropteroyltri-L-glutamate + L-Homocysteine <=> Tetrahydropteroyltri-L-glutamate + L-Methionine (R04405, EC 2.1.1.14). Catalysed by 5-methyltetrahydropteroyltriglutamate--homocysteine methyltransferase: AXE82_10630.
- 2-Phospho-D-glycerate <=> Phosphoenolpyruvate. 2-Phospho-D-glycerate <=> Phosphoenolpyruvate + H2O (R00658, EC 4.2.1.11). Catalysed by enolase 1/2/3: eno (AXE82_08885).
- 2-Phospho-D-glycerate <=> 3-Phospho-D-glycerate (R01518, EC 5.4.2.12). Catalysed by 2,3-bisphosphoglycerate-independent phosphoglycerate mutase: AXE82_02285.
- Ammonia <=> L-Glutamine. L-Glutamine + H2O <=> L-Glutamate + Ammonia (R00256, EC 6.3.5.5). Catalysed by carbamoyl-phosphate synthase large subunit: carB; carbamoyl-phosphate synthase small subunit: AXE82_08710.
- L-Proline <=> (S)-1-Pyrroline-5-carboxylate. L-Proline + NAD+ <=> (S)-1-Pyrroline-5-carboxylate + NADH + H+ (R01248, EC 1.5.1.2). Catalysed by pyrroline-5-carboxylate reductase: AXE82_05125.
- L-Proline <=> (S)-1-Pyrroline-5-carboxylate. L-Proline + NADP+ <=> (S)-1-Pyrroline-5-carboxylate + NADPH + H+ (R01251, EC 1.5.1.2). Catalysed by pyrroline-5-carboxylate reductase: AXE82_05125.
- ATP + Glycerol <=> ADP + sn-Glycerol 3-phosphate (R00847, EC 2.7.1.30). Catalysed by glycerol kinase: glpK (AXE82_00165).
- Links Triacylglycerol and 1,2-Diacyl-sn-glycerol. Triacylglycerol + H2O <=> 1,2-Diacyl-sn-glycerol + Fatty acid (R02250, EC 3.1.1.3). Catalysed by triacylglycerol lipase: AXE82_04195.
- CDP-diacylglycerol <=> Phosphatidylserine. CDP-diacylglycerol + L-Serine <=> CMP + Phosphatidylserine (R01800, EC 2.7.8.8). Catalysed by CDP-diacylglycerol---serine O-phosphatidyltransferase: AXE82_01365.
- Phosphatidylserine <=> Phosphatidylethanolamine. Phosphatidylserine <=> Phosphatidylethanolamine + CO2 (R02055, EC 4.1.1.65). Catalysed by phosphatidylserine decarboxylase: AXE82_08405.
- Phosphatidate <=> CDP-diacylglycerol. CTP + Phosphatidate <=> Diphosphate + CDP-diacylglycerol (R01799, EC 2.7.7.41). Catalysed by phosphatidate cytidylyltransferase: AXE82_00665.
- 1,2-Diacyl-sn-glycerol <=> Phosphatidate. ATP + 1,2-Diacyl-sn-glycerol <=> ADP + Phosphatidate (R02240, EC 2.7.1.107). Catalysed by diacylglycerol kinase (ATP): AXE82_05375.
- Links Triacylglycerol and 1,2-Diacyl-sn-glycerol. Triacylglycerol + CoA <=> 1,2-Diacyl-sn-glycerol + Acyl-CoA (R02251, EC 2.3.1.20). Catalysed by wax synthase / diacylglycerol O-acyltransferase: AXE82_04025.
- Phosphatidylcholine <=> (9Z,12Z,15Z)-Octadecatrienoic acid. Phosphatidylcholine + H2O <=> 1-Acyl-sn-glycero-3-phosphocholine + (9Z,12Z,15Z)-Octadecatrienoic acid (R07859, EC 3.1.1.4). Catalysed by phospholipase A1/A2: AXE82_03585.
- Phosphatidylcholine <=> (9Z,12Z,15Z)-Octadecatrienoic acid. Phosphatidylcholine + H2O <=> 2-Acyl-sn-glycero-3-phosphocholine + (9Z,12Z,15Z)-Octadecatrienoic acid (R07860, EC 3.1.1.32). Catalysed by phospholipase A1/A2: AXE82_03585.
- ADP <=> ATP. ATP + NDP <=> ADP + Nucleoside triphosphate (R00331, EC 2.7.4.6). Catalysed by nucleoside-diphosphate kinase: AXE82_09330.
- L-Glutamate 5-semialdehyde <=> L-Glutamyl 5-phosphate. L-Glutamate 5-semialdehyde + Orthophosphate + NADP+ <=> L-Glutamyl 5-phosphate + NADPH + H+ (R03313, EC 1.2.1.41). Catalysed by glutamate-5-semialdehyde dehydrogenase: AXE82_03865.
- N-Acetyl-L-glutamate 5-semialdehyde <=> N-Acetyl-L-glutamate 5-phosphate. N-Acetyl-L-glutamate 5-semialdehyde + Orthophosphate + NADP+ <=> N-Acetyl-L-glutamate 5-phosphate + NADPH + H+ (R03443, EC 1.2.1.38). Catalysed by N-acetyl-gamma-glutamyl-phosphate reductase: AXE82_02695.
- L-Ornithine <=> Putrescine. L-Ornithine <=> Putrescine + CO2 (R00670, EC 4.1.1.17). Catalysed by ornithine decarboxylase: AXE82_08915.
- sn-Glycerol 3-phosphate <=> Glycerone phosphate. sn-Glycerol 3-phosphate + NAD+ <=> Glycerone phosphate + NADH + H+ (R00842, EC 1.1.1.94). Catalysed by glycerol-3-phosphate dehydrogenase (NAD(P)+): AXE82_00445.
- sn-Glycerol 3-phosphate <=> Glycerone phosphate. sn-Glycerol 3-phosphate + NADP+ <=> Glycerone phosphate + NADPH + H+ (R00844, EC 1.1.1.94). Catalysed by glycerol-3-phosphate dehydrogenase (NAD(P)+): AXE82_00445.
- sn-Glycerol 3-phosphate <=> 1-Acyl-sn-glycerol 3-phosphate. sn-Glycerol 3-phosphate + Acyl-CoA <=> 1-Acyl-sn-glycerol 3-phosphate + CoA (R00851, EC 2.3.1.15). Catalysed by glycerol-3-phosphate O-acyltransferase: AXE82_06695.
- D-Ribulose 5-phosphate <=> D-Xylulose 5-phosphate (R01529, EC 5.1.3.1). Catalysed by ribulose-phosphate 3-epimerase: AXE82_10070.
- 2-Polyprenyl-6-methoxyphenol <=> 2-Polyprenyl-6-methoxy-1,4-benzoquinone. 2-Polyprenyl-6-methoxyphenol + Oxygen <=> 2-Polyprenyl-6-methoxy-1,4-benzoquinone + H2O (R08773, EC 1.14.13.-). Catalysed by 2-octaprenyl-6-methoxyphenol hydroxylase: AXE82_08720.
- 2-Polyprenyl-6-methoxy-1,4-benzoquinone <=> 2-Polyprenyl-3-methyl-6-methoxy-1,4-benzoquinone. 2-Polyprenyl-6-methoxy-1,4-benzoquinone + S-Adenosyl-L-methionine <=> 2-Polyprenyl-3-methyl-6-methoxy-1,4-benzoquinone + S-Adenosyl-L-homocysteine (R08774). Catalysed by demethylmenaquinone methyltransferase / 2-methoxy-6-polyprenyl-1,4-benzoquinol methylase: AXE82_01225.
- 2-Polyprenyl-3-methyl-6-methoxy-1,4-benzoquinone <=> 2-Polyprenyl-3-methyl-5-hydroxy-6-methoxy-1,4-benzoquinone. 2-Polyprenyl-3-methyl-6-methoxy-1,4-benzoquinone + Reduced acceptor + Oxygen <=> 2-Polyprenyl-3-methyl-5-hydroxy-6-methoxy-1,4-benzoquinone + Acceptor + H2O (R08775, EC 1.14.13.-). Catalysed by 3-demethoxyubiquinol 3-hydroxylase: AXE82_09370.
- D-Fructose 1,6-bisphosphate <=> Glycerone phosphate + D-Glyceraldehyde 3-phosphate (R01068, EC 4.1.2.13). Catalysed by fructose-bisphosphate aldolase, class II: AXE82_01010.
- D-Glyceraldehyde 3-phosphate <=> Glycerone phosphate (R01015, EC 5.3.1.1). Catalysed by triosephosphate isomerase (TIM): AXE82_05690.
- D-Glyceraldehyde 3-phosphate <=> 3-Phospho-D-glyceroyl phosphate. D-Glyceraldehyde 3-phosphate + Orthophosphate + NAD+ <=> 3-Phospho-D-glyceroyl phosphate + NADH + H+ (R01061, EC 1.2.1.12). Catalysed by glyceraldehyde 3-phosphate dehydrogenase (phosphorylating): AXE82_00380, AXE82_02715.
- D-Glyceraldehyde 3-phosphate + D-Fructose 6-phosphate <=> D-Erythrose 4-phosphate + D-Xylulose 5-phosphate. D-Fructose 6-phosphate + D-Glyceraldehyde 3-phosphate <=> D-Erythrose 4-phosphate + D-Xylulose 5-phosphate (R01067, EC 2.2.1.1). Catalysed by transketolase: AXE82_00970.
- D-Glyceraldehyde 3-phosphate + Sedoheptulose 7-phosphate <=> D-Xylulose 5-phosphate + D-Ribose 5-phosphate. Sedoheptulose 7-phosphate + D-Glyceraldehyde 3-phosphate <=> D-Ribose 5-phosphate + D-Xylulose 5-phosphate (R01641, EC 2.2.1.1). Catalysed by transketolase: AXE82_00970.
- D-Ribose 5-phosphate <=> 5-Phospho-alpha-D-ribose 1-diphosphate. ATP + D-Ribose 5-phosphate <=> AMP + 5-Phospho-alpha-D-ribose 1-diphosphate (R01049, EC 2.7.6.1). Catalysed by ribose-phosphate pyrophosphokinase: AXE82_06235.
- D-Ribose 5-phosphate <=> D-Ribulose 5-phosphate (R01056, EC 5.3.1.6). Catalysed by ribose 5-phosphate isomerase A: AXE82_00295.
- D-Glyceraldehyde 3-phosphate + Sedoheptulose 7-phosphate <=> D-Erythrose 4-phosphate + D-Fructose 6-phosphate. Sedoheptulose 7-phosphate + D-Glyceraldehyde 3-phosphate <=> D-Erythrose 4-phosphate + D-Fructose 6-phosphate (R08575, EC 2.2.1.2). Catalysed by transaldolase: AXE82_01265.
- D-Fructose 6-phosphate <=> D-Fructose 1,6-bisphosphate. D-Fructose 1,6-bisphosphate + H2O <=> D-Fructose 6-phosphate + Orthophosphate (R00762, EC 3.1.3.11). Catalysed by fructose-1,6-bisphosphatase I: AXE82_00555.
- 2-Oxoadipate <=> Glutaryl-CoA. 2-Oxoadipate + CoA + NAD+ <=> Glutaryl-CoA + CO2 + NADH + H+ (R01933, EC 1.2.1.-). Catalysed by dihydrolipoyl dehydrogenase: AXE82_05615; 2-oxoglutarate dehydrogenase E2 component (dihydrolipoamide succinyltransferase): AXE82_05620.
- Indole <=> L-Tryptophan. L-Serine + Indole <=> L-Tryptophan + H2O (R00674, EC 4.2.1.20). Catalysed by tryptophan synthase alpha chain: AXE82_09520; tryptophan synthase beta chain: AXE82_09510.
- Prephenate <=> 3-(4-Hydroxyphenyl)pyruvate. Prephenate + NAD+ <=> 3-(4-Hydroxyphenyl)pyruvate + CO2 + NADH + H+ (R01728, EC 1.3.1.12). Catalysed by cyclohexadieny/prephenate dehydrogenase / 3-phosphoshikimate 1-carboxyvinyltransferase: AXE82_01285.
- Isocitrate <=> Oxalosuccinate. Isocitrate + NADP+ <=> Oxalosuccinate + NADPH + H+ (R01899, EC 1.1.1.42). Catalysed by isocitrate dehydrogenase: AXE82_02625.
- Oxalosuccinate <=> 2-Oxoglutarate. Oxalosuccinate <=> 2-Oxoglutarate + CO2 (R00268, EC 1.1.1.42). Catalysed by isocitrate dehydrogenase: AXE82_02625.
- (S)-Malate <=> Fumarate. (S)-Malate <=> Fumarate + H2O (R01082, EC 4.2.1.2). Catalysed by fumarate hydratase, class I: AXE82_09815; fumarate hydratase, class II: AXE82_08035.
- D-Glucose 1-phosphate <=> alpha-D-Glucose 6-phosphate (R00959, EC 5.4.2.2). Catalysed by phosphomannomutase / phosphoglucomutase: AXE82_09875.
- alpha-D-Glucose 6-phosphate <=> beta-D-Glucose 6-phosphate (R02739, EC 5.3.1.9). Catalysed by glucose-6-phosphate isomerase: AXE82_05595.
- alpha-D-Glucose 6-phosphate <=> beta-D-Fructose 6-phosphate (R02740, EC 5.3.1.9). Catalysed by glucose-6-phosphate isomerase: AXE82_05595.
- alpha-D-Glucose 6-phosphate <=> D-Fructose 6-phosphate (R13199, EC 5.3.1.9). Catalysed by glucose-6-phosphate isomerase: AXE82_05595.
- D-Glucose 1-phosphate <=> D-Glucose 6-phosphate (R08639, EC 5.4.2.2). Catalysed by phosphomannomutase / phosphoglucomutase: AXE82_09875.
- D-Glucose 6-phosphate <=> D-Fructose 6-phosphate (R00771, EC 5.3.1.9). Catalysed by glucose-6-phosphate isomerase: AXE82_05595.
- 1D-myo-Inositol 3-phosphate <=> myo-Inositol. 1D-myo-Inositol 3-phosphate + H2O <=> myo-Inositol + Orthophosphate (R01187, EC 3.1.3.25). Catalysed by myo-inositol-1(or 4)-monophosphatase: AXE82_04150.
- L-Homoserine <=> O-Succinyl-L-homoserine. Succinyl-CoA + L-Homoserine <=> CoA + O-Succinyl-L-homoserine (R01777, EC 2.3.1.46). Catalysed by homoserine O-acetyltransferase/O-succinyltransferase: AXE82_06175.
- Succinate <=> Succinyl-CoA. ATP + Succinate + CoA <=> ADP + Orthophosphate + Succinyl-CoA (R00405, EC 6.2.1.5). Catalysed by succinyl-CoA synthetase alpha subunit: AXE82_05605; succinyl-CoA synthetase beta subunit: sucC (AXE82_05610).
- Succinate <=> Fumarate. Quinone + Succinate <=> Hydroquinone + Fumarate (R02164, EC 1.3.5.1). Catalysed by succinate dehydrogenase flavoprotein subunit: AXE82_05635; succinate dehydrogenase iron-sulfur subunit: sdhB (AXE82_05630); succinate dehydrogenase cytochrome b subunit: AXE82_05645; succinate dehydrogenase membrane anchor subunit: AXE82_05640.
- L-Threonine <=> 2-Oxobutanoate. L-Threonine <=> 2-Oxobutanoate + Ammonia (R00996, EC 4.3.1.19). Catalysed by threonine dehydratase: AXE82_00290.
- Fe-coproporphyrin III <=> Coproporphyrin III. Fe-coproporphyrin III + 2 H+ <=> Coproporphyrin III + Fe2+ (R11329, EC 4.99.1.9). Catalysed by protoporphyrin/coproporphyrin ferrochelatase: hemH.
- Aminofructose 6-phosphate <=> Iminoerythrose 4-phosphate. Aminofructose 6-phosphate + D-Ribose 5-phosphate <=> Iminoerythrose 4-phosphate + Sedoheptulose 7-phosphate (R06590, EC 2.2.1.1). Catalysed by transketolase: AXE82_00970.
- AMP <=> ADP. ATP + AMP <=> 2 ADP (R00127, EC 2.7.4.3). Catalysed by adenylate kinase: AXE82_02165.
- IMP <=> 1-(5'-Phosphoribosyl)-5-formamido-4-imidazolecarboxamide. IMP + H2O <=> 1-(5'-Phosphoribosyl)-5-formamido-4-imidazolecarboxamide (R01127, EC 3.5.4.10). Catalysed by phosphoribosylaminoimidazolecarboxamide formyltransferase / IMP cyclohydrolase: purH (AXE82_00385).
- IMP <=> Xanthosine 5'-phosphate. IMP + NAD+ + H2O <=> Xanthosine 5'-phosphate + NADH + H+ (R01130, EC 1.1.1.205). Catalysed by IMP dehydrogenase: AXE82_00840.
- Xanthosine 5'-phosphate <=> Xanthine. Xanthosine 5'-phosphate + Diphosphate <=> Xanthine + 5-Phospho-alpha-D-ribose 1-diphosphate (R02142, EC 2.4.2.8). Catalysed by hypoxanthine phosphoribosyltransferase: AXE82_01600.
- Xanthosine 5'-phosphate <=> Xanthosine. Xanthosine 5'-phosphate + H2O <=> Xanthosine + Orthophosphate (R02719, EC 3.1.3.5). Catalysed by 5'-nucleotidase: AXE82_06475.
- Xanthosine <=> Xanthine. Xanthosine + Orthophosphate <=> Xanthine + alpha-D-Ribose 1-phosphate (R02297, EC 2.4.2.1). Catalysed by purine/pyrimidine-nucleoside phosphorylase: AXE82_00870, AXE82_05505.
- L-Asparagine <=> L-Aspartate. L-Asparagine + H2O <=> L-Aspartate + Ammonia (R00485, EC 3.5.1.1). Catalysed by L-asparaginase: AXE82_10660.
- Sulfate <=> Adenylyl sulfate. ATP + Sulfate <=> Diphosphate + Adenylyl sulfate (R00529, EC 2.7.7.4). Catalysed by sulfate adenylyltransferase: sat (AXE82_01665).
- N-Acetylornithine <=> L-Ornithine. N-Acetylornithine + H2O <=> Acetate + L-Ornithine (R00669, EC 3.5.1.16). Catalysed by acetylornithine deacetylase: AXE82_09150.
- Ethanol <=> Acetaldehyde. Ethanol + NAD+ <=> Acetaldehyde + NADH + H+ (R00754, EC 1.1.1.1). Catalysed by S-(hydroxymethyl)glutathione dehydrogenase / alcohol dehydrogenase: AXE82_08300; alcohol dehydrogenase: AXE82_00065.
- 5-Phosphoribosylamine <=> 5-Phospho-alpha-D-ribose 1-diphosphate. 5-Phosphoribosylamine + Diphosphate + L-Glutamate <=> L-Glutamine + 5-Phospho-alpha-D-ribose 1-diphosphate + H2O (R01072, EC 2.4.2.14). Catalysed by amidophosphoribosyltransferase: AXE82_01125.
- L-Leucine <=> 4-Methyl-2-oxopentanoate. L-Leucine + 2-Oxoglutarate <=> 4-Methyl-2-oxopentanoate + L-Glutamate (R01090, EC 2.6.1.42). Catalysed by branched-chain amino acid aminotransferase: AXE82_00310.
- Butanoyl-CoA <=> Crotonoyl-CoA. Butanoyl-CoA + FAD <=> FADH2 + Crotonoyl-CoA (R01175, EC 1.3.8.7). Catalysed by acyl-CoA dehydrogenase: AXE82_04775, AXE82_10725.
- (S)-3-Hydroxybutanoyl-CoA <=> Acetoacetyl-CoA. (S)-3-Hydroxybutanoyl-CoA + NAD+ <=> Acetoacetyl-CoA + NADH + H+ (R01975, EC 1.1.1.35). Catalysed by 3-hydroxyacyl-CoA dehydrogenase: AXE82_09430; 3-hydroxyacyl-CoA dehydrogenase / enoyl-CoA hydratase / 3-hydroxybutyryl-CoA epimerase: AXE82_04785; 3-hydroxyacyl-CoA dehydrogenase / enoyl-CoA hydratase / 3-hydroxybutyryl-CoA epimerase / enoyl-CoA isomerase: fadB (AXE82_04480).
- N-Acetylornithine <=> N-Acetyl-L-glutamate 5-semialdehyde. N-Acetylornithine + 2-Oxoglutarate <=> N-Acetyl-L-glutamate 5-semialdehyde + L-Glutamate (R02283, EC 2.6.1.11). Catalysed by acetylornithine/N-succinyldiaminopimelate aminotransferase: AXE82_02065.
- Long-chain alcohol <=> Wax ester. Long-chain acyl-CoA + Long-chain alcohol <=> CoA + Wax ester (R13459, EC 2.3.1.75). Catalysed by wax synthase / diacylglycerol O-acyltransferase: AXE82_04025.
- (S)-3-Hydroxybutanoyl-CoA <=> Crotonoyl-CoA. (S)-3-Hydroxybutanoyl-CoA <=> Crotonoyl-CoA + H2O (R03026, EC 4.2.1.17). Catalysed by 3-hydroxyacyl-CoA dehydrogenase / enoyl-CoA hydratase / 3-hydroxybutyryl-CoA epimerase: AXE82_04785; 3-hydroxyacyl-CoA dehydrogenase / enoyl-CoA hydratase / 3-hydroxybutyryl-CoA epimerase / enoyl-CoA isomerase: fadB.
- (S)-2-Methylbutanoyl-CoA <=> 2-Methylbut-2-enoyl-CoA. (S)-2-Methylbutanoyl-CoA + Acceptor <=> 2-Methylbut-2-enoyl-CoA + Reduced acceptor (R03172, EC 1.3.8.7). Catalysed by acyl-CoA dehydrogenase: AXE82_04775, AXE82_10725.
- 5-Phosphoribosylamine <=> 5'-Phosphoribosylglycinamide. ATP + 5-Phosphoribosylamine + Glycine <=> ADP + Orthophosphate + 5'-Phosphoribosylglycinamide (R04144, EC 6.3.4.13). Catalysed by phosphoribosylamine---glycine ligase: AXE82_00910.
- 5'-Phosphoribosylglycinamide <=> 5'-Phosphoribosyl-N-formylglycinamide. 10-Formyltetrahydrofolate + 5'-Phosphoribosylglycinamide <=> Tetrahydrofolate + 5'-Phosphoribosyl-N-formylglycinamide (R04325, EC 2.1.2.2). Catalysed by phosphoribosylglycinamide formyltransferase 1: AXE82_04095.
- 5'-Phosphoribosyl-N-formylglycinamide <=> 2-(Formamido)-N1-(5'-phosphoribosyl)acetamidine. ATP + 5'-Phosphoribosyl-N-formylglycinamide + L-Glutamine + H2O <=> ADP + Orthophosphate + 2-(Formamido)-N1-(5'-phosphoribosyl)acetamidine + L-Glutamate (R04463, EC 6.3.5.3). Catalysed by phosphoribosylformylglycinamidine synthase: AXE82_06555.
- 2-(Formamido)-N1-(5'-phosphoribosyl)acetamidine <=> Aminoimidazole ribotide. ATP + 2-(Formamido)-N1-(5'-phosphoribosyl)acetamidine <=> ADP + Orthophosphate + Aminoimidazole ribotide (R04208, EC 6.3.3.1). Catalysed by phosphoribosylformylglycinamidine cyclo-ligase: AXE82_04090.
- Aminoimidazole ribotide <=> 5-Carboxyamino-1-(5-phospho-D-ribosyl)imidazole. ATP + Aminoimidazole ribotide + HCO3- <=> ADP + Orthophosphate + 5-Carboxyamino-1-(5-phospho-D-ribosyl)imidazole (R07404, EC 6.3.4.18). Catalysed by 5-(carboxyamino)imidazole ribonucleotide synthase: AXE82_05060.
- 5-Carboxyamino-1-(5-phospho-D-ribosyl)imidazole <=> 1-(5-Phospho-D-ribosyl)-5-amino-4-imidazolecarboxylate (R07405, EC 5.4.99.18). Catalysed by 5-(carboxyamino)imidazole ribonucleotide mutase: AXE82_08750.
- 1-(5-Phospho-D-ribosyl)-5-amino-4-imidazolecarboxylate <=> 1-(5'-Phosphoribosyl)-5-amino-4-(N-succinocarboxamide)-imidazole. ATP + 1-(5-Phospho-D-ribosyl)-5-amino-4-imidazolecarboxylate + L-Aspartate <=> ADP + Orthophosphate + 1-(5'-Phosphoribosyl)-5-amino-4-(N-succinocarboxamide)-imidazole (R04591, EC 6.3.2.6). Catalysed by phosphoribosylaminoimidazole-succinocarboxamide synthase: AXE82_08660.
- 1-(5'-Phosphoribosyl)-5-amino-4-(N-succinocarboxamide)-imidazole <=> 1-(5'-Phosphoribosyl)-5-amino-4-imidazolecarboxamide. 1-(5'-Phosphoribosyl)-5-amino-4-(N-succinocarboxamide)-imidazole <=> Fumarate + 1-(5'-Phosphoribosyl)-5-amino-4-imidazolecarboxamide (R04559, EC 4.3.2.2). Catalysed by adenylosuccinate lyase: AXE82_02360.
- 1-(5'-Phosphoribosyl)-5-amino-4-imidazolecarboxamide <=> 1-(5'-Phosphoribosyl)-5-formamido-4-imidazolecarboxamide. 10-Formyltetrahydrofolate + 1-(5'-Phosphoribosyl)-5-amino-4-imidazolecarboxamide <=> Tetrahydrofolate + 1-(5'-Phosphoribosyl)-5-formamido-4-imidazolecarboxamide (R04560, EC 2.1.2.3). Catalysed by phosphoribosylaminoimidazolecarboxamide formyltransferase / IMP cyclohydrolase: purH.
- (2S,3S)-3-Hydroxy-2-methylbutanoyl-CoA <=> 2-Methylacetoacetyl-CoA. (2S,3S)-3-Hydroxy-2-methylbutanoyl-CoA + NAD+ <=> 2-Methylacetoacetyl-CoA + NADH + H+ (R04203, EC 1.1.1.35). Catalysed by 3-hydroxyacyl-CoA dehydrogenase: AXE82_09430; 3-hydroxyacyl-CoA dehydrogenase / enoyl-CoA hydratase / 3-hydroxybutyryl-CoA epimerase: AXE82_04785; 3-hydroxyacyl-CoA dehydrogenase / enoyl-CoA hydratase / 3-hydroxybutyryl-CoA epimerase / enoyl-CoA isomerase: fadB.
- (2S,3S)-3-Hydroxy-2-methylbutanoyl-CoA <=> 2-Methylbut-2-enoyl-CoA. (2S,3S)-3-Hydroxy-2-methylbutanoyl-CoA <=> 2-Methylbut-2-enoyl-CoA + H2O (R04204, EC 4.2.1.17). Catalysed by 3-hydroxyacyl-CoA dehydrogenase / enoyl-CoA hydratase / 3-hydroxybutyryl-CoA epimerase: AXE82_04785; 3-hydroxyacyl-CoA dehydrogenase / enoyl-CoA hydratase / 3-hydroxybutyryl-CoA epimerase / enoyl-CoA isomerase: fadB.
- 2-Octaprenyl-6-methoxy-1,4-benzoquinone <=> 2-Octaprenyl-3-methyl-6-methoxy-1,4-benzoquinone. 2-Octaprenyl-6-methoxy-1,4-benzoquinone + S-Adenosyl-L-methionine <=> 2-Octaprenyl-3-methyl-6-methoxy-1,4-benzoquinone + S-Adenosyl-L-homocysteine (R04990). Catalysed by demethylmenaquinone methyltransferase / 2-methoxy-6-polyprenyl-1,4-benzoquinol methylase: AXE82_01225.
- 2-Octaprenyl-3-methyl-5-hydroxy-6-methoxy-1,4-benzoquinone <=> Ubiquinone-8. 2-Octaprenyl-3-methyl-5-hydroxy-6-methoxy-1,4-benzoquinone + S-Adenosyl-L-methionine <=> Ubiquinone-8 + S-Adenosyl-L-homocysteine (R05614, EC 2.1.1.64). Catalysed by 2-polyprenyl-6-hydroxyphenyl methylase / 3-demethylubiquinone-9 3-methyltransferase: AXE82_07610.
- UDP-glucose <=> D-Glucose 1-phosphate. UTP + D-Glucose 1-phosphate <=> Diphosphate + UDP-glucose (R00289, EC 2.7.7.9). Catalysed by UTP--glucose-1-phosphate uridylyltransferase: AXE82_05600.
- UDP-glucose <=> alpha,alpha'-Trehalose 6-phosphate. UDP-glucose + alpha-D-Glucose 6-phosphate <=> UDP + alpha,alpha'-Trehalose 6-phosphate (R02737, EC 2.4.1.15). Catalysed by trehalose 6-phosphate synthase: AXE82_10790.
- alpha,alpha'-Trehalose 6-phosphate <=> alpha,alpha-Trehalose. alpha,alpha'-Trehalose 6-phosphate + H2O <=> alpha,alpha-Trehalose + Orthophosphate (R02778, EC 3.1.3.12). Catalysed by trehalose 6-phosphate phosphatase: AXE82_10795.
- Enzyme N6-(dihydrolipoyl)lysine + NAD+ <=> Enzyme N6-(lipoyl)lysine + NADH + H+ (R07618, EC 1.8.1.4). Catalysed by dihydrolipoyl dehydrogenase: AXE82_05615.

[Modules complete in this genome]
- Valine/isoleucine biosynthesis, pyruvate => valine / 2-oxobutanoate => isoleucine (M00019)
- Cysteine biosynthesis, serine => cysteine (M00021)
- Shikimate pathway, phosphoenolpyruvate + erythrose-4P => chorismate (M00022)
- Tryptophan biosynthesis, chorismate => tryptophan (M00023)
- Phenylalanine biosynthesis, chorismate => phenylpyruvate => phenylalanine (M00024)
- Histidine biosynthesis, PRPP => histidine (M00026)
- Tyrosine biosynthesis, chorismate => arogenate => tyrosine (M00040)
- Glyoxylate cycle (M00012)
- Pantothenate biosynthesis, valine/L-aspartate => pantothenate (M00119)
- Threonine biosynthesis, aspartate => homoserine => threonine (M00018)
- Heme biosynthesis, plants and bacteria, glutamate => heme (M00121)
- Leucine biosynthesis, 2-oxoisovalerate => 2-oxoisocaproate (M00432)
- Siroheme biosynthesis, glutamyl-tRNA => siroheme (M00846)
- dTDP-L-Rha biosynthesis, Glc-1P => dTDP-L-Rha (M00793)

[Related pathways]
- Glycolysis / Gluconeogenesis; Citrate cycle (TCA cycle); Pentose phosphate pathway; Ubiquinone and other terpenoid-quinone biosynthesis; Arginine biosynthesis; Purine metabolism; Alanine, aspartate and glutamate metabolism; Glycine, serine and threonine metabolism; Monobactam biosynthesis; Cysteine and methionine metabolism; Valine, leucine and isoleucine degradation; Valine, leucine and isoleucine biosynthesis; Lysine biosynthesis; Carbapenem biosynthesis; Histidine metabolism; Tryptophan metabolism; Phenylalanine, tyrosine and tryptophan biosynthesis; Novobiocin biosynthesis; Phenazine biosynthesis; Cyanoamino acid metabolism; Starch and sucrose metabolism; Streptomycin biosynthesis; Polyketide sugar unit biosynthesis; Acarbose and validamycin biosynthesis; Glycerophospholipid metabolism; alpha-Linolenic acid metabolism; Glyoxylate and dicarboxylate metabolism; Butanoate metabolism; Riboflavin metabolism; Pantothenate and CoA biosynthesis; Porphyrin metabolism; Terpenoid backbone biosynthesis; Biosynthesis of various plant secondary metabolites
